Histidine metabolism in an organism or community that the file does not name
Subsystem of NT5044 (franciscozorrilla/melanie_screen_GEMs), a genome-scale metabolic model of an organism or community that the file does not name. It holds 10 reactions and 9 genes.
The model file names no subsystems; reactions are grouped by the subsystem or pathway that their identifiers have in BiGG, VMH, KEGG or MetaCyc, so a group may be only a fragment of its pathway.

1. Phosphoribosylpyrophosphate synthetase, EC 2.7.6.1
   ATP + Alpha-D-Ribose 5-phosphate <-> AMP + H+ + 5-Phospho-alpha-D-ribose 1-diphosphate  (cytosol)
   Genes: NC_017867_1_712

2. ATP phosphoribosyltransferase, EC 2.4.2.17
   ATP + 5-Phospho-alpha-D-ribose 1-diphosphate -> Diphosphate + 1-(5-Phosphoribosyl)-ATP  (cytosol)
   Genes: NC_017867_1_758

3. Phosphoribosyl-ATP pyrophosphatase, EC 3.6.1.31
   H2O + 1-(5-Phosphoribosyl)-ATP -> H+ + Diphosphate + 1-(5-Phosphoribosyl)-AMP  (cytosol)
   Genes: NC_017867_1_757

4. Phosphoribosyl-AMP cyclohydrolase, EC 3.5.4.19
   H2O + 1-(5-Phosphoribosyl)-AMP -> 1-(5-Phosphoribosyl)-5-[(5-phosphoribosylamino)methylideneamino]imidazole-4-carboxamide  (cytosol)
   Genes: NC_017867_1_748

5. 1-(5-phosphoribosyl)-5-[(5-phosphoribosylamino)methylideneamino)imidazole-4-carboxamide isomerase, EC 5.3.1.16
   1-(5-Phosphoribosyl)-5-[(5-phosphoribosylamino)methylideneamino]imidazole-4-carboxamide <-> 5-[(5-phospho-1-deoxyribulos-1-ylamino)methylideneamino]-1-(5-phosphoribosyl)imidazole-4-carboxamide  (cytosol)
   Genes: NC_017867_1_1178

6. Imidazole-glycerol-3-phosphate synthase, EC 4.1.3.-
   L-Glutamine + 5-[(5-phospho-1-deoxyribulos-1-ylamino)methylideneamino]-1-(5-phosphoribosyl)imidazole-4-carboxamide -> 5-Amino-1-(5-Phospho-D-ribosyl)imidazole-4-carboxamide + D-erythro-1-(Imidazol-4-yl)glycerol 3-phosphate + L-Glutamate + H+  (cytosol)
   Genes: NC_017867_1_747

7. Imidazoleglycerol-phosphate dehydratase, EC 4.2.1.19
   D-erythro-1-(Imidazol-4-yl)glycerol 3-phosphate -> H2O + 3-(Imidazol-4-yl)-2-oxopropyl phosphate  (cytosol)
   Genes: NC_017867_1_1181

8. Histidinol-phosphate transaminase, EC 2.6.1.9
   L-Glutamate + 3-(Imidazol-4-yl)-2-oxopropyl phosphate -> 2-Oxoglutarate + L-Histidinol phosphate  (cytosol)
   Genes: NC_017867_1_1182

9. Histidinol-phosphatase, EC 3.1.3.15
   H2O + L-Histidinol phosphate -> L-Histidinol + Phosphate  (cytosol)

10. Histidinol dehydrogenase, EC 1.1.1.23
   H2O + L-Histidinol + 2 NAD+ -> 3 H+ + L-Histidine + 2 NADH  (cytosol)
   Genes: NC_017867_1_1183

Genes: NC_017867_1_758, NC_017867_1_1183, NC_017867_1_1182, NC_017867_1_747, NC_017867_1_1181, NC_017867_1_748, NC_017867_1_757, NC_017867_1_1178, NC_017867_1_712